Pathway: Metabolic pathways - Streptomyces atratus (part 7 of 9)
KEGG pathway sata01100
Organism: Streptomyces atratus (Prokaryotes > Bacteria > Actinomycetota > Streptomyces)
Derived from the reference map by orthology, which does not show that the pathway is active here.
Only part of this genome's gene assignments is listed here.

Further reactions
- Itaconate <=> Itaconyl-CoA. ATP + Itaconate + CoA <=> ADP + Orthophosphate + Itaconyl-CoA (R02404, EC 6.2.1.5). Catalysed by succinyl-CoA synthetase alpha subunit: C5746_25375; succinyl-CoA synthetase beta subunit: C5746_25370.
- 2-Deoxy-5-keto-D-gluconic acid 6-phosphate <=> 2-Deoxy-5-keto-D-gluconic acid. 2-Deoxy-5-keto-D-gluconic acid + ATP <=> 2-Deoxy-5-keto-D-gluconic acid 6-phosphate + ADP (R05661, EC 2.7.1.92). Catalysed by 5-dehydro-2-deoxygluconokinase: iolC (C5746_14735).
- D-Fructose 6-phosphate <=> D-Fructose 1,6-bisphosphate. Diphosphate + D-Fructose 6-phosphate <=> Orthophosphate + D-Fructose 1,6-bisphosphate (R00764, EC 2.7.1.90). Catalysed by ATP-dependent phosphofructokinase / diphosphate-dependent phosphofructokinase: C5746_06245, C5746_11615, C5746_28705.
- D-Ribulose 5-phosphate <=> D-Ribitol 5-phosphate. D-Ribitol 5-phosphate + NADP+ <=> D-Ribulose 5-phosphate + NADPH + H+ (R01525, EC 1.1.1.405). Catalysed by ribitol-5-phosphate 2-dehydrogenase (NADP+) / D-ribitol-5-phosphate cytidylyltransferase: C5746_13975.
- D-Ribulose 5-phosphate <=> D-Ribulose. ATP + D-Ribulose <=> ADP + D-Ribulose 5-phosphate (R01526, EC 2.7.1.47). Catalysed by D-ribulokinase: C5746_14195.
- GTP <=> Guanosine 3'-diphosphate 5'-triphosphate. ATP + GTP <=> AMP + Guanosine 3'-diphosphate 5'-triphosphate (R00429, EC 2.7.6.5). Catalysed by GTP diphosphokinase / guanosine-3',5'-bis(diphosphate) 3'-diphosphatase: C5746_08005, C5746_30745.
- Guanosine 3'-diphosphate 5'-triphosphate <=> Guanosine 3',5'-bis(diphosphate). Guanosine 3'-diphosphate 5'-triphosphate + H2O <=> Guanosine 3',5'-bis(diphosphate) + Orthophosphate (R03409, EC 3.6.1.11, 3.6.1.40). Catalysed by exopolyphosphatase / guanosine-5'-triphosphate,3'-diphosphate pyrophosphatase: C5746_16890, C5746_18665.
- Guanosine 3',5'-bis(diphosphate) <=> GDP. Guanosine 3',5'-bis(diphosphate) + H2O <=> GDP + Diphosphate (R00336, EC 3.1.7.2). Catalysed by GTP diphosphokinase / guanosine-3',5'-bis(diphosphate) 3'-diphosphatase: C5746_08005, C5746_30745.
- GDP <=> GTP. GTP + Pyruvate <=> GDP + Phosphoenolpyruvate (R00430, EC 2.7.1.40). Catalysed by pyruvate kinase: pyk.
- GTP <=> 3',5'-Cyclic GMP. GTP <=> 3',5'-Cyclic GMP + Diphosphate (R00434, EC 4.6.1.1). Catalysed by adenylate cyclase: C5746_25955.
- Guanine <=> GMP. GMP + Diphosphate <=> Guanine + 5-Phospho-alpha-D-ribose 1-diphosphate (R01229, EC 2.4.2.8). Catalysed by hypoxanthine phosphoribosyltransferase: hpt (C5746_18910).
- Xanthine <=> Xanthosine 5'-phosphate. Xanthosine 5'-phosphate + Diphosphate <=> Xanthine + 5-Phospho-alpha-D-ribose 1-diphosphate (R02142, EC 2.4.2.8). Catalysed by hypoxanthine phosphoribosyltransferase: hpt.
- Xanthosine 5'-phosphate <=> Xanthosine. Xanthosine 5'-phosphate + H2O <=> Xanthosine + Orthophosphate (R02719, EC 3.1.3.5). Catalysed by 5'-nucleotidase: C5746_09030; 5'-nucleotidase: C5746_15355.
- Xanthosine <=> Xanthine. Xanthosine + Orthophosphate <=> Xanthine + alpha-D-Ribose 1-phosphate (R02297, EC 2.4.2.1). Catalysed by purine-nucleoside phosphorylase: C5746_25900.
- dGTP <=> dGMP. dGTP + H2O <=> dGMP + Diphosphate (R01855, EC 3.6.1.-). Catalysed by XTP/dITP diphosphohydrolase: rdgB (C5746_15740).
- dGTP <=> Deoxyguanosine. dGTP + H2O <=> Deoxyguanosine + Triphosphate (R01856, EC 3.1.5.1). Catalysed by dGTPase: C5746_13475.
- Deoxyguanosine <=> dGMP. dGMP + H2O <=> Deoxyguanosine + Orthophosphate (R01968, EC 3.1.3.5). Catalysed by 5'-nucleotidase: C5746_09030; 5'-nucleotidase: C5746_15355.
- Deoxyguanosine <=> Guanine. Deoxyguanosine + Orthophosphate <=> Guanine + 2-Deoxy-D-ribose 1-phosphate (R01969, EC 2.4.2.1). Catalysed by purine-nucleoside phosphorylase: C5746_25900.
- Tetrahydrofolate <=> 10-Formyltetrahydrofolate. 10-Formyltetrahydrofolate + H2O <=> Formate + Tetrahydrofolate (R00944, EC 3.5.1.10). Catalysed by formyltetrahydrofolate deformylase: purU (C5746_23755).
- Folinic acid <=> 5,10-Methenyltetrahydrofolate. ATP + Folinic acid + H+ <=> ADP + Orthophosphate + 5,10-Methenyltetrahydrofolate (R02301, EC 6.3.3.2). Catalysed by 5-formyltetrahydrofolate cyclo-ligase: C5746_17525.
- Tetrahydrofolate <=> 10-Formyltetrahydrofolate. L-Methionyl-tRNA + 10-Formyltetrahydrofolate <=> Tetrahydrofolate + N-Formylmethionyl-tRNA (R03940, EC 2.1.2.9). Catalysed by methionyl-tRNA formyltransferase: C5746_07800.
- Tetrahydrofolate <=> 5,10-Methenyltetrahydrofolate. 5'-Phosphoribosylglycinamide + 5,10-Methenyltetrahydrofolate + H2O <=> 5'-Phosphoribosyl-N-formylglycinamide + Tetrahydrofolate (R04326, EC 2.1.2.2). Catalysed by phosphoribosylglycinamide formyltransferase 1: C5746_25395.
- Thiosulfate <=> Sulfite. Thiosulfate + Cyanide ion <=> Sulfite + Thiocyanate (R01931, EC 2.8.1.1). Catalysed by thiosulfate/3-mercaptopyruvate sulfurtransferase: C5746_09695, C5746_22410, C5746_31125.
- Adenylyl sulfate <=> P1,P4-Bis(5'-adenosyl)tetraphosphate. Adenylyl sulfate + ATP <=> Sulfate + P1,P4-Bis(5'-adenosyl)tetraphosphate (R01618, EC 2.7.7.53). Catalysed by ATP adenylyltransferase: C5746_08090.
- AMP <=> Adenosine. ATP + Adenosine <=> ADP + AMP (R00185, EC 2.7.1.20). Catalysed by adenosine kinase: C5746_11790.
- Adenosine <=> Adenine. Adenosine + Orthophosphate <=> Adenine + alpha-D-Ribose 1-phosphate (R01561, EC 2.4.2.1). Catalysed by purine-nucleoside phosphorylase: C5746_25900; purine-nucleoside/S-methyl-5'-thioadenosine phosphorylase / adenosine deaminase: pgeF.
- AMP <=> Adenine. AMP + Diphosphate <=> Adenine + 5-Phospho-alpha-D-ribose 1-diphosphate (R00190, EC 2.4.2.7). Catalysed by adenine phosphoribosyltransferase: C5746_08010.
- P1,P4-Bis(5'-adenosyl)tetraphosphate <=> ADP. ADP + ATP <=> Orthophosphate + P1,P4-Bis(5'-adenosyl)tetraphosphate (R00126, EC 2.7.7.53). Catalysed by ATP adenylyltransferase: C5746_08090.
- ATP <=> 3',5'-Cyclic AMP. ATP <=> 3',5'-Cyclic AMP + Diphosphate (R00089, EC 4.6.1.1). Catalysed by adenylate cyclase: C5746_25955.
- dATP <=> dADP. dATP + Pyruvate <=> dADP + Phosphoenolpyruvate (R01138, EC 2.7.1.40). Catalysed by pyruvate kinase: pyk.
- dADP <=> dAMP. ATP + dAMP <=> ADP + dADP (R01547, EC 2.7.4.3). Catalysed by adenylate kinase: C5746_24850.
- dAMP <=> Deoxyadenosine. dAMP + H2O <=> Deoxyadenosine + Orthophosphate (R02088, EC 3.1.3.5). Catalysed by 5'-nucleotidase: C5746_09030; 5'-nucleotidase: C5746_15355.
- Deoxyadenosine <=> Deoxyinosine. Deoxyadenosine + H2O <=> Deoxyinosine + Ammonia (R02556, EC 3.5.4.4). Catalysed by adenosine deaminase: add, C5746_22975, C5746_25790.
- Deoxyadenosine <=> Adenine. Deoxyadenosine + Orthophosphate <=> Adenine + 2-Deoxy-D-ribose 1-phosphate (R02557, EC 2.4.2.1). Catalysed by purine-nucleoside phosphorylase: C5746_25900.
- Methanesulfonic acid <=> Sulfite. Methanesulfonic acid + Reduced FMN + Oxygen <=> FMN + Sulfite + H2O + Formaldehyde (R10206, EC 1.14.14.34, 1.14.14.5). Catalysed by FMN reductase: C5746_20190, C5746_31380, C5746_33850.
- L-Methionine <=> Methanethiol. L-Methionine + H2O <=> Methanethiol + Ammonia + 2-Oxobutanoate (R00654, EC 4.4.1.11). Catalysed by methionine-gamma-lyase: C5746_06895.
- Cob(I)yrinate a,c diamide <=> Adenosyl cobyrinate a,c diamide. Cob(I)yrinate a,c diamide + ATP <=> Adenosyl cobyrinate a,c diamide + Triphosphate (R05220, EC 2.5.1.17). Catalysed by cob(I)alamin adenosyltransferase: C5746_28485; cob(I)alamin adenosyltransferase: cobO.
- 1-(5'-Phosphoribosyl)-5-amino-4-imidazolecarboxamide <=> 5-Amino-4-imidazolecarboxyamide. 1-(5'-Phosphoribosyl)-5-amino-4-imidazolecarboxamide + Diphosphate <=> 5-Amino-4-imidazolecarboxyamide + 5-Phospho-alpha-D-ribose 1-diphosphate (R04378, EC 2.4.2.7). Catalysed by adenine phosphoribosyltransferase: C5746_08010.
- Inosine <=> Hypoxanthine. Inosine + H2O <=> Hypoxanthine + D-Ribose (R01770, EC 3.2.2.2). Catalysed by inosine/uridine nucleosidase: rihB (C5746_34880).
- Hypoxanthine <=> Adenine. Adenine + H2O <=> Hypoxanthine + Ammonia (R01244, EC 3.5.4.2). Catalysed by adenine deaminase: C5746_13720.
- Hypoxanthine <=> Deoxyinosine. Deoxyinosine + Orthophosphate <=> Hypoxanthine + 2-Deoxy-D-ribose 1-phosphate (R02748, EC 2.4.2.1). Catalysed by purine-nucleoside phosphorylase: C5746_25900.
- IMP <=> Hypoxanthine. IMP + Diphosphate <=> Hypoxanthine + 5-Phospho-alpha-D-ribose 1-diphosphate (R01132, EC 2.4.2.8). Catalysed by hypoxanthine phosphoribosyltransferase: hpt.
- IMP <=> GMP. IMP + Ammonia + NADP+ <=> GMP + NADPH + H+ (R01134, EC 1.7.1.7). Catalysed by GMP reductase: C5746_07775.
- Dimethylallyl diphosphate <=> tRNA containing 6-isopentenyladenosine. Dimethylallyl diphosphate + tRNA adenine <=> Diphosphate + tRNA containing 6-isopentenyladenosine (R01122, EC 2.5.1.75). Catalysed by tRNA dimethylallyltransferase: C5746_30730.
- 3-Methyl-2-oxobutanoic acid <=> L-Valine. L-Valine + Pyruvate <=> 3-Methyl-2-oxobutanoic acid + L-Alanine (R01215, EC 2.6.1.66). Catalysed by alanine-synthesizing transaminase: C5746_10745, C5746_26320.
- 3-Methyl-2-oxobutanoic acid <=> L-Valine. L-Valine + H2O + NAD+ <=> 3-Methyl-2-oxobutanoic acid + Ammonia + NADH + H+ (R01434, EC 1.4.1.23). Catalysed by valine dehydrogenase (NAD+): C5746_21835.
- 3-Methyl-2-oxobutanoic acid <=> [Dihydrolipoyllysine-residue (2-methylpropanoyl)transferase] S-(2-methylpropanoyl)dihydrolipoyllysine. 3-Methyl-2-oxobutanoic acid + Enzyme N6-(lipoyl)lysine <=> [Dihydrolipoyllysine-residue (2-methylpropanoyl)transferase] S-(2-methylpropanoyl)dihydrolipoyllysine + CO2 (R01701, EC 1.2.4.4). Catalysed by 2-oxoisovalerate dehydrogenase E1 component subunit alpha: pdhA; 2-oxoisovalerate dehydrogenase E1 component subunit beta: C5746_20420, C5746_20510.
- 2-Oxobutanoate <=> Propanoyl-CoA. 2-Oxobutanoate + CoA <=> Propanoyl-CoA + Formate (R06987, EC 2.3.1.54). Catalysed by formate C-acetyltransferase: pflB.
- 2-Oxobutanoate <=> 2-(alpha-Hydroxypropyl)thiamine diphosphate. 2-Oxobutanoate + Thiamin diphosphate <=> 2-(alpha-Hydroxypropyl)thiamine diphosphate + CO2 (R10996, EC 1.2.4.4). Catalysed by 2-oxoisovalerate dehydrogenase E1 component subunit alpha: pdhA; 2-oxoisovalerate dehydrogenase E1 component subunit beta: C5746_20420, C5746_20510.
- 2-(alpha-Hydroxypropyl)thiamine diphosphate <=> Enzyme N6-(S-propyldihydrolipoyl)lysine. 2-(alpha-Hydroxypropyl)thiamine diphosphate + Enzyme N6-(lipoyl)lysine <=> Enzyme N6-(S-propyldihydrolipoyl)lysine + Thiamin diphosphate (R10997, EC 1.2.4.4). Catalysed by 2-oxoisovalerate dehydrogenase E1 component subunit alpha: pdhA; 2-oxoisovalerate dehydrogenase E1 component subunit beta: C5746_20420, C5746_20510.
- (S)-3-Methyl-2-oxopentanoic acid <=> [Dihydrolipoyllysine-residue (2-methylpropanoyl)transferase] S-(2-methylbutanoyl)dihydrolipoyllysine. (S)-3-Methyl-2-oxopentanoic acid + Enzyme N6-(lipoyl)lysine <=> [Dihydrolipoyllysine-residue (2-methylpropanoyl)transferase] S-(2-methylbutanoyl)dihydrolipoyllysine + CO2 (R04225, EC 1.2.4.4). Catalysed by 2-oxoisovalerate dehydrogenase E1 component subunit alpha: pdhA; 2-oxoisovalerate dehydrogenase E1 component subunit beta: C5746_20420, C5746_20510.
- (S)-2-Methylbutanoyl-CoA <=> [Dihydrolipoyllysine-residue (2-methylpropanoyl)transferase] S-(2-methylbutanoyl)dihydrolipoyllysine. (S)-2-Methylbutanoyl-CoA + Enzyme N6-(dihydrolipoyl)lysine <=> CoA + [Dihydrolipoyllysine-residue (2-methylpropanoyl)transferase] S-(2-methylbutanoyl)dihydrolipoyllysine (R03174, EC 2.3.1.168). Catalysed by 2-oxoisovalerate dehydrogenase E2 component (dihydrolipoyl transacylase): C5746_20415, C5746_20505.
- alpha-D-Glucose <=> D-Fructose (R00878, EC 5.3.1.5). Catalysed by xylose isomerase: xylA (C5746_35135).
- D-Fructose <=> D-Fructose 6-phosphate. ATP + D-Fructose <=> ADP + D-Fructose 6-phosphate (R00760, EC 2.7.1.4). Catalysed by fructokinase: C5746_03700.
- D-Fructose 1-phosphate <=> Glycerone phosphate. D-Fructose 1-phosphate <=> Glycerone phosphate + D-Glyceraldehyde (R02568, EC 4.1.2.13). Catalysed by fructose-bisphosphate aldolase, class II: C5746_04750, C5746_19605, C5746_22850.
- alpha-D-Glucose <=> beta-D-Glucose (R01602, EC 5.1.3.3). Catalysed by aldose 1-epimerase: C5746_13325, C5746_19615.
- beta-D-Glucose <=> beta-D-Glucose 6-phosphate. ATP + beta-D-Glucose <=> ADP + beta-D-Glucose 6-phosphate (R01600, EC 2.7.1.2). Catalysed by glucokinase: C5746_04740, C5746_05565, C5746_11655, C5746_22865, C5746_33710.
- beta-D-Glucose <=> beta-D-Glucose 6-phosphate. Polyphosphate + beta-D-Glucose <=> Polyphosphate + beta-D-Glucose 6-phosphate (R02187, EC 2.7.1.63). Catalysed by polyphosphate glucokinase: C5746_26865.
- alpha-D-Glucose 6-phosphate <=> alpha-D-Glucose. Protein N(pi)-phospho-L-histidine + D-Glucose <=> Protein histidine + alpha-D-Glucose 6-phosphate (R02738, EC 2.7.1.199). Catalysed by sugar PTS system EIIA component: C5746_07355.
- CMP <=> Cytidine. CMP + H2O <=> Cytidine + Orthophosphate (R00511, EC 3.1.3.5). Catalysed by 5'-nucleotidase: C5746_09030; 5'-nucleotidase: C5746_15355.
- Cytidine <=> Uridine. Cytidine + H2O <=> Uridine + Ammonia (R01878, EC 3.5.4.5). Catalysed by cytidine deaminase: C5746_25730.
- Uridine <=> Uracil. Uridine + H2O <=> Uracil + D-Ribose (R01080, EC 3.2.2.3). Catalysed by inosine/uridine nucleosidase: rihB.
- Uracil <=> Cytosine. Cytosine + H2O <=> Uracil + Ammonia (R00974, EC 3.5.4.1). Catalysed by cytosine/creatinine deaminase: C5746_24545; cytosine/creatinine deaminase: C5746_18205.
- Uracil <=> Pseudouridine 5'-phosphate. Uracil + D-Ribose 5-phosphate <=> Pseudouridine 5'-phosphate + H2O (R01055, EC 4.2.1.70). Catalysed by pseudouridylate synthase: C5746_10725.
- CMP <=> Cytidine. ATP + Cytidine <=> ADP + CMP (R00513, EC 2.7.1.48). Catalysed by uridine kinase: C5746_25830.
- CMP <=> Cytidine. UTP + Cytidine <=> UDP + CMP (R00516). Catalysed by uridine kinase: C5746_25830.
- CMP <=> Cytidine. GTP + Cytidine <=> GDP + CMP (R00517, EC 2.7.1.48). Catalysed by uridine kinase: C5746_25830.
- CMP <=> Cytidine. dATP + Cytidine <=> dADP + CMP (R01548). Catalysed by uridine kinase: C5746_25830.
- CMP <=> Cytidine. dGTP + Cytidine <=> dGDP + CMP (R02091). Catalysed by uridine kinase: C5746_25830.
- CMP <=> Cytidine. dCTP + Cytidine <=> dCDP + CMP (R02371). Catalysed by uridine kinase: C5746_25830.
- CMP <=> Cytidine. dUTP + Cytidine <=> dUDP + CMP (R02372). Catalysed by uridine kinase: C5746_25830.
- CDP <=> CMP. ATP + CMP <=> ADP + CDP (R00512, EC 2.7.4.25). Catalysed by CMP/dCMP kinase: C5746_09585.
- dCTP <=> dUTP. dCTP + H2O <=> dUTP + Ammonia (R02325, EC 3.5.4.13). Catalysed by dCTP deaminase: C5746_19730.
- dUDP <=> dUMP. ATP + dUMP <=> ADP + dUDP (R02098, EC 2.7.4.9). Catalysed by dTMP kinase: tmk.
- L-Serine <=> Dehydroalanine. L-Serine <=> Dehydroalanine + H2O (R00590, EC 4.3.1.17). Catalysed by L-serine dehydratase: C5746_29010.
- L-Serine <=> L-Cysteine. L-Serine + Hydrogen sulfide <=> L-Cysteine + H2O (R00891, EC 4.2.1.22). Catalysed by cystathionine beta-synthase: C5746_16830.
- L-Serine <=> 5,10-Methylenetetrahydromethanopterin. L-Serine + 5,6,7,8-Tetrahydromethanopterin <=> 5,10-Methylenetetrahydromethanopterin + Glycine + H2O (R09099, EC 2.1.2.1). Catalysed by glycine hydroxymethyltransferase: C5746_28405, C5746_29015.
- D-Glycerate <=> 2-Hydroxy-3-oxopropanoate. D-Glycerate + NAD+ <=> 2-Hydroxy-3-oxopropanoate + NADH + H+ (R01745, EC 1.1.1.60). Catalysed by 2-hydroxy-3-oxopropionate reductase: C5746_33430.
- D-Glycerate <=> 2-Hydroxy-3-oxopropanoate. D-Glycerate + NADP+ <=> 2-Hydroxy-3-oxopropanoate + NADPH + H+ (R01747, EC 1.1.1.60). Catalysed by 2-hydroxy-3-oxopropionate reductase: C5746_33430.
- Chitin <=> N-Acetyl-D-glucosamine. Chitin + H2O <=> N-Acetyl-D-glucosamine + Chitin (R01206, EC 3.2.1.14). Catalysed by chitinase: C5746_07535, C5746_28465.
- Chitosan <=> D-Glucosaminide. Chitosan + H2O <=> D-Glucosaminide + Chitosan (R02833, EC 3.2.1.132). Catalysed by chitosanase: C5746_33485, C5746_33500.
- Chitin <=> Chitobiose. Chitin + H2O <=> Chitobiose + Chitin (R02334, EC 3.2.1.14). Catalysed by chitinase: C5746_07535, C5746_28465.
- Chitobiose <=> N-Acetyl-D-glucosamine. Chitobiose + H2O <=> 2 N-Acetyl-D-glucosamine (R00022, EC 3.2.1.52). Catalysed by beta-N-acetylhexosaminidase: C5746_14875, C5746_27735; hexosaminidase: C5746_11975, C5746_15080, C5746_16115, C5746_25565.
- Uroporphyrinogen I <=> Coproporphyrinogen I. Uroporphyrinogen I <=> Coproporphyrinogen I + 4 CO2 (R04972, EC 4.1.1.37). Catalysed by uroporphyrinogen decarboxylase: C5746_32320.
- Protoporphyrin <=> Magnesium protoporphyrin. ATP + Protoporphyrin + Magnesium cation + H2O <=> ADP + Orthophosphate + Magnesium protoporphyrin + 2 H+ (R03877, EC 6.6.1.1). Catalysed by magnesium chelatase subunit D: C5746_10145.
- Heme <=> Heme O. Heme + H2O + trans,trans-Farnesyl diphosphate <=> Heme O + Diphosphate (R07411, EC 2.5.1.141). Catalysed by heme o synthase: C5746_10510.
- Heme O <=> Heme A. Heme O + H2O + 2 Acceptor <=> Heme A + 2 Reduced acceptor (R07412, EC 1.17.99.9). Catalysed by heme a synthase: C5746_10500.
- Heme <=> Biliverdin. Heme + 6 Reduced ferredoxin + 3 Oxygen + 6 H+ <=> Biliverdin + Fe2+ + CO + 6 Oxidized ferredoxin + 3 H2O (R11579, EC 1.14.15.20). Catalysed by heme oxygenase (biliverdin-producing, ferredoxin): C5746_12380.
- Hydroxyproline <=> L-1-Pyrroline-3-hydroxy-5-carboxylate. Hydroxyproline + NAD+ <=> L-1-Pyrroline-3-hydroxy-5-carboxylate + NADH + H+ (R03291, EC 1.5.1.2). Catalysed by pyrroline-5-carboxylate reductase: proC.
- Hydroxyproline <=> L-1-Pyrroline-3-hydroxy-5-carboxylate. Hydroxyproline + NADP+ <=> L-1-Pyrroline-3-hydroxy-5-carboxylate + NADPH + H+ (R03293, EC 1.5.1.2). Catalysed by pyrroline-5-carboxylate reductase: proC.
- L-Proline <=> D-Proline (R01255, EC 5.1.1.4). Catalysed by proline racemase: C5746_33125, C5746_39110.
- alpha-D-Ribose 1-phosphate <=> D-Ribose 5-phosphate (R01057, EC 5.4.2.2, 5.4.2.7). Catalysed by phosphoglucomutase: C5746_03740; phosphopentomutase: C5746_29825.
- UMP <=> Uridine. UMP + H2O <=> Uridine + Orthophosphate (R00963, EC 3.1.3.5). Catalysed by 5'-nucleotidase: C5746_09030; 5'-nucleotidase: C5746_15355.
- UMP <=> Uracil. UMP + Diphosphate <=> Uracil + 5-Phospho-alpha-D-ribose 1-diphosphate (R00966, EC 2.4.2.9). Catalysed by uracil phosphoribosyltransferase: C5746_21505; pyrimidine operon attenuation protein / uracil phosphoribosyltransferase: C5746_07875.
- UMP <=> Uridine. UTP + Uridine <=> UDP + UMP (R00967). Catalysed by uridine kinase: C5746_25830.
- UMP <=> Uridine. GTP + Uridine <=> GDP + UMP (R00968, EC 2.7.1.48). Catalysed by uridine kinase: C5746_25830.
- UMP <=> Uridine. ITP + Uridine <=> IDP + UMP (R00970). Catalysed by uridine kinase: C5746_25830.
- UMP <=> Uridine. dGTP + Uridine <=> dGDP + UMP (R01880). Catalysed by uridine kinase: C5746_25830.
- UMP <=> Uridine. dTTP + Uridine <=> dTDP + UMP (R02097). Catalysed by uridine kinase: C5746_25830.
- UMP <=> Uridine. dCTP + Uridine <=> dCDP + UMP (R02327). Catalysed by uridine kinase: C5746_25830.
- UMP <=> Uridine. dUTP + Uridine <=> dUDP + UMP (R02332). Catalysed by uridine kinase: C5746_25830.
- Riboflavin <=> FMN. FMN + H2O <=> Riboflavin + Orthophosphate (R00548, EC 3.1.3.102). Catalysed by FMN hydrolase / 5-amino-6-(5-phospho-D-ribitylamino)uracil phosphatase: C5746_41500.
- Thiamin diphosphate <=> Thiamin monophosphate. Thiamin diphosphate + H2O <=> Thiamin monophosphate + Orthophosphate (R00615, EC 3.6.1.15, 3.6.1.-). Catalysed by nucleoside-triphosphatase: C5746_06025; ribosome biogenesis GTPase / thiamine phosphate phosphatase: rsgA.
- Thiamin diphosphate <=> Thiamin triphosphate. Thiamin diphosphate + ADP <=> Thiamin triphosphate + AMP (R11319, EC 2.7.4.3). Catalysed by adenylate kinase: C5746_24850.
- 1-Phosphatidyl-D-myo-inositol <=> Inositol 1-phosphate. 1-Phosphatidyl-D-myo-inositol + H2O <=> Inositol 1-phosphate + 1,2-Diacyl-sn-glycerol (R03332, EC 3.1.4.3, 4.6.1.13). Catalysed by phospholipase C: C5746_29225, C5746_35085; 1-phosphatidylinositol phosphodiesterase: C5746_22345.
- Inositol 1-phosphate <=> myo-Inositol. Inositol 1-phosphate + H2O <=> myo-Inositol + Orthophosphate (R01185, EC 3.1.3.25). Catalysed by myo-inositol-1(or 4)-monophosphatase: C5746_31155, C5746_38765.
- myo-Inositol <=> 2,4,6/3,5-Pentahydroxycyclohexanone. myo-Inositol + NAD+ <=> 2,4,6/3,5-Pentahydroxycyclohexanone + NADH + H+ (R01183, EC 1.1.1.18). Catalysed by myo-inositol 2-dehydrogenase / D-chiro-inositol 1-dehydrogenase: C5746_33680.
- 2,4,6/3,5-Pentahydroxycyclohexanone <=> 3D-3,5/4-Trihydroxycyclohexane-1,2-dione. 2,4,6/3,5-Pentahydroxycyclohexanone <=> 3D-3,5/4-Trihydroxycyclohexane-1,2-dione + H2O (R02782, EC 4.2.1.44). Catalysed by inosose dehydratase: C5746_14740.
- 3D-3,5/4-Trihydroxycyclohexane-1,2-dione <=> 5-Deoxy-D-glucuronate. 3D-3,5/4-Trihydroxycyclohexane-1,2-dione + H2O <=> 5-Deoxy-D-glucuronate (R08603, EC 3.7.1.22). Catalysed by 3D-(3,5/4)-trihydroxycyclohexane-1,2-dione acylhydrolase (decyclizing): iolD (C5746_14720).
- 5-Deoxy-D-glucuronate <=> 2-Deoxy-5-keto-D-gluconic acid (R08503, EC 5.3.1.30). Catalysed by 5-deoxy-glucuronate isomerase: iolB (C5746_14725).
- 1-Phosphatidyl-D-myo-inositol <=> Phosphatidyl-myo-inositol monomannoside. GDP-D-mannose + 1-Phosphatidyl-D-myo-inositol <=> GDP + Phosphatidyl-myo-inositol monomannoside (R12038, EC 2.4.1.345). Catalysed by phosphatidyl-myo-inositol alpha-mannosyltransferase: C5746_08065.
- Phosphatidyl-myo-inositol monomannoside <=> Triacylated phosphatidyl-myo-inositol monomannoside. Acyl-CoA + Phosphatidyl-myo-inositol monomannoside <=> CoA + Triacylated phosphatidyl-myo-inositol monomannoside (R12039, EC 2.3.1.265). Catalysed by phosphatidylinositol dimannoside acyltransferase: C5746_08070.
- Triacylated phosphatidyl-myo-inositol monomannoside <=> Triacylated phosphatidyl-myo-inositol dimannoside. GDP-D-mannose + Triacylated phosphatidyl-myo-inositol monomannoside <=> GDP + Triacylated phosphatidyl-myo-inositol dimannoside (R12041, EC 2.4.1.346). Catalysed by phosphatidyl-myo-inositol dimannoside synthase: C5746_05905, C5746_11685.
- Phosphatidyl-myo-inositol monomannoside <=> Phosphatidyl-myo-inositol dimannoside. GDP-D-mannose + Phosphatidyl-myo-inositol monomannoside <=> GDP + Phosphatidyl-myo-inositol dimannoside (R12040, EC 2.4.1.346). Catalysed by phosphatidyl-myo-inositol dimannoside synthase: C5746_05905, C5746_11685.
- Phosphatidyl-myo-inositol dimannoside <=> Triacylated phosphatidyl-myo-inositol dimannoside. Acyl-CoA + Phosphatidyl-myo-inositol dimannoside <=> CoA + Triacylated phosphatidyl-myo-inositol dimannoside (R12042, EC 2.3.1.265). Catalysed by phosphatidylinositol dimannoside acyltransferase: C5746_08070.
- Menaquinone <=> Menaquinol. Menaquinone + H+ + NADH <=> Menaquinol + NAD+ (R02964, EC 1.6.5.2). Catalysed by NAD(P)H dehydrogenase (quinone): C5746_18960; NAD(P)H dehydrogenase (quinone): C5746_24390, C5746_27860.
- 4-Hydroxybenzoate <=> 3,4-Dihydroxybenzoate. 4-Hydroxybenzoate + Oxygen + NADPH + H+ <=> 3,4-Dihydroxybenzoate + NADP+ + H2O (R01298, EC 1.14.13.2). Catalysed by p-hydroxybenzoate 3-monooxygenase: C5746_41595.
- 2-Polyprenyl-6-methoxy-1,4-benzoquinone <=> 2-Polyprenyl-3-methyl-6-methoxy-1,4-benzoquinone. 2-Polyprenyl-6-methoxy-1,4-benzoquinone + S-Adenosyl-L-methionine <=> 2-Polyprenyl-3-methyl-6-methoxy-1,4-benzoquinone + S-Adenosyl-L-homocysteine (R08774). Catalysed by demethylmenaquinone methyltransferase / 2-methoxy-6-polyprenyl-1,4-benzoquinol methylase: C5746_24120.
- Links Ubiquinol and Ubiquinone. 2 Ubiquinol + Oxygen + 4 H+ <=> 2 Ubiquinone + 2 H2O + 4 H+ (R11325, EC 7.1.1.7). Catalysed by cytochrome bd ubiquinol oxidase subunit I: C5746_21140; cytochrome bd ubiquinol oxidase subunit II: cydB (C5746_21145).
- L-Homocysteine <=> L-Methionine. S-Methyl-L-methionine + L-Homocysteine <=> 2 L-Methionine (R11063, EC 2.1.1.10). Catalysed by homocysteine S-methyltransferase: C5746_31660.
- meso-2,6-Diaminoheptanedioate <=> UDP-N-acetylmuramoyl-L-alanyl-gamma-D-glutamyl-meso-2,6-diaminopimelate. ATP + UDP-N-acetylmuramoyl-L-alanyl-D-glutamate + meso-2,6-Diaminoheptanedioate <=> ADP + Orthophosphate + UDP-N-acetylmuramoyl-L-alanyl-gamma-D-glutamyl-meso-2,6-diaminopimelate (R02788, EC 6.3.2.13). Catalysed by UDP-N-acetylmuramoyl-L-alanyl-D-glutamate--2,6-diaminopimelate ligase: C5746_11445.
- UDP-N-acetylmuramoyl-L-alanyl-gamma-D-glutamyl-meso-2,6-diaminopimelate <=> UDP-N-acetylmuramoyl-L-alanyl-D-glutamyl-6-carboxy-L-lysyl-D-alanyl-D-alanine. ATP + UDP-N-acetylmuramoyl-L-alanyl-gamma-D-glutamyl-meso-2,6-diaminopimelate + D-Alanyl-D-alanine <=> ADP + Orthophosphate + UDP-N-acetylmuramoyl-L-alanyl-D-glutamyl-6-carboxy-L-lysyl-D-alanyl-D-alanine (R04617, EC 6.3.2.10). Catalysed by UDP-N-acetylmuramoyl-tripeptide--D-alanyl-D-alanine ligase: C5746_11440.
- UDP-N-acetylmuramoyl-L-alanyl-D-glutamyl-6-carboxy-L-lysyl-D-alanyl-D-alanine <=> Undecaprenyl-diphospho-N-acetylmuramoyl-L-alanyl-D-glutamyl-meso-2,6-diaminopimeloyl-D-alanyl-D-alanine. UDP-N-acetylmuramoyl-L-alanyl-D-glutamyl-6-carboxy-L-lysyl-D-alanyl-D-alanine + di-trans,poly-cis-Undecaprenyl phosphate <=> UMP + Undecaprenyl-diphospho-N-acetylmuramoyl-L-alanyl-D-glutamyl-meso-2,6-diaminopimeloyl-D-alanyl-D-alanine (R05630, EC 2.7.8.13). Catalysed by phospho-N-acetylmuramoyl-pentapeptide-transferase: C5746_11435.
- Undecaprenyl-diphospho-N-acetylmuramoyl-L-alanyl-D-glutamyl-meso-2,6-diaminopimeloyl-D-alanyl-D-alanine <=> Undecaprenyl-diphospho-N-acetylmuramoyl-(N-acetylglucosamine)-L-alanyl-D-glutamyl-meso-2,6-diaminopimeloyl-D-alanyl-D-alanine. Undecaprenyl-diphospho-N-acetylmuramoyl-L-alanyl-D-glutamyl-meso-2,6-diaminopimeloyl-D-alanyl-D-alanine + UDP-N-acetyl-alpha-D-glucosamine <=> Undecaprenyl-diphospho-N-acetylmuramoyl-(N-acetylglucosamine)-L-alanyl-D-glutamyl-meso-2,6-diaminopimeloyl-D-alanyl-D-alanine + UDP (R05032, EC 2.4.1.227). Catalysed by UDP-N-acetylglucosamine--N-acetylmuramyl-(pentapeptide) pyrophosphoryl-undecaprenol N-acetylglucosamine transferase: murG (C5746_11420).
- Sucrose <=> D-Glucose + D-Fructose. Sucrose + H2O <=> D-Fructose + D-Glucose (R00801, EC 3.2.1.20). Catalysed by alpha-glucosidase: C5746_07375, C5746_12180, C5746_29325.
- UDP-glucose <=> alpha,alpha'-Trehalose 6-phosphate. UDP-glucose + alpha-D-Glucose 6-phosphate <=> UDP + alpha,alpha'-Trehalose 6-phosphate (R02737, EC 2.4.1.15). Catalysed by trehalose 6-phosphate synthase: C5746_22910.
- alpha,alpha'-Trehalose 6-phosphate <=> alpha,alpha-Trehalose. alpha,alpha'-Trehalose 6-phosphate + H2O <=> alpha,alpha-Trehalose + Orthophosphate (R02778, EC 3.1.3.12). Catalysed by trehalose 6-phosphate phosphatase: otsB (C5746_22890).
- Cellobiose <=> D-Glucose. Cellobiose + H2O <=> 2 D-Glucose (R00306, EC 3.2.1.21). Catalysed by beta-glucosidase: C5746_13330; beta-glucosidase: C5746_15130, C5746_26975, C5746_32730, C5746_39075.
- Cellulose <=> Cellodextrin. Cellulose + H2O <=> Cellulose + Cellodextrin (R11307, EC 3.2.1.4). Catalysed by endoglucanase: C5746_15330, C5746_38635.
- Cellodextrin <=> Cellobiose. Cellodextrin + (n-2) H2O <=> (n-2) D-Glucose + Cellobiose (R02887, EC 3.2.1.21). Catalysed by beta-glucosidase: C5746_13330; beta-glucosidase: C5746_15130, C5746_26975, C5746_32730, C5746_39075.
- Cellodextrin <=> Cellobiose (R11308, EC 3.2.1.4). Catalysed by endoglucanase: C5746_15330, C5746_38635.
- beta-D-Glucoside <=> D-Glucose. beta-D-Glucoside + H2O <=> D-Glucose + ROH (R03527, EC 3.2.1.21). Catalysed by beta-glucosidase: C5746_13330; beta-glucosidase: C5746_15130, C5746_26975, C5746_32730, C5746_39075.
- D-Glucuronolactone <=> D-Glucarate. D-Glucuronolactone + NAD+ + 2 H2O <=> D-Glucarate + NADH + H+ (R02957, EC 1.2.1.3). Catalysed by aldehyde dehydrogenase (NAD+): C5746_07770, C5746_09165, C5746_12870, C5746_18990, C5746_25845.
- D-Glucarate <=> 5-Dehydro-4-deoxy-D-glucarate. D-Glucarate <=> 5-Dehydro-4-deoxy-D-glucarate + H2O (R02752, EC 4.2.1.40). Catalysed by glucarate dehydratase: C5746_09075.
- 5-Dehydro-4-deoxy-D-glucarate <=> 2,5-Dioxopentanoate. 5-Dehydro-4-deoxy-D-glucarate <=> 2,5-Dioxopentanoate + H2O + CO2 (R02279, EC 4.2.1.41). Catalysed by 5-dehydro-4-deoxyglucarate dehydratase: C5746_10345.
- D-Glucarate <=> 2-Dehydro-3-deoxy-D-glucarate. D-Glucarate <=> 2-Dehydro-3-deoxy-D-glucarate + H2O (R08056, EC 4.2.1.40). Catalysed by glucarate dehydratase: C5746_09075.
- L-Xylulose <=> L-Xylulose 1-phosphate. ATP + L-Xylulose <=> ADP + L-Xylulose 1-phosphate (R01902, EC 2.7.1.5). Catalysed by rhamnulokinase: C5746_41035.
- L-Arabinose <=> L-Ribulose (R01761, EC 5.3.1.4). Catalysed by L-arabinose isomerase: C5746_41030.
- O-Succinyl-L-homoserine <=> 2-Oxobutanoate. O-Succinyl-L-homoserine + H2O <=> 2-Oxobutanoate + Succinate + Ammonia (R00999, EC 2.5.1.48). Catalysed by cystathionine gamma-synthase: C5746_26225.
- O-Succinyl-L-homoserine <=> L-Homocysteine. O-Succinyl-L-homoserine + Hydrogen sulfide <=> L-Homocysteine + Succinate (R01288, EC 2.5.1.48). Catalysed by cystathionine gamma-synthase: C5746_26225.
- Indole-3-acetaldehyde <=> Indole-3-acetate. Indole-3-acetaldehyde + NAD+ + H2O <=> Indole-3-acetate + NADH + H+ (R02678, EC 1.2.1.3). Catalysed by aldehyde dehydrogenase (NAD+): C5746_07770, C5746_09165, C5746_12870, C5746_18990, C5746_25845.
